425254.0 (lanl/friendlyNets): Streptomycin biosynthesis
Organism: Cellulosilyticum ruminicola
5 reactions and 9 genes.
The model file names no subsystems; reactions are grouped by the subsystem or pathway that their identifiers have in BiGG, VMH, KEGG or MetaCyc, so a group may be only a fragment of its pathway.

- Glucose-1-phosphate + TTP → PPi + dTDPglucose in the cytosol. dTTP:alpha-D-glucose-1-phosphate thymidylyltransferase (EC 2.7.7.24), encoded by WP_054741994.1 or WP_054741973.1.
- dTDPglucose → H2O + dTDP-4-oxo-6-deoxy-D-glucose in the cytosol. dTDPglucose 4,6-hydro-lyase (EC 4.2.1.46), encoded by WP_054741992.1 or WP_054741969.1.
- dTDP-4-oxo-6-deoxy-D-glucose ⇌ dTDP-4-oxo-L-rhamnose in the cytosol. dTDP-4-dehydro-6-deoxy-D-glucose 3,5-epimerase (EC 5.1.3.13), encoded by WP_054742706.1.
- dTDP-rhamnose + NADP ⇌ NADPH + H+ + dTDP-4-oxo-L-rhamnose in the cytosol. dTDP-6-deoxy-L-mannose:NADP+ 4-oxidoreductase (EC 1.1.1.133), encoded by WP_054742709.1 or WP_054743716.1.
- ATP + D-Glucose → ADP + H+ + D-glucose-6-phosphate in the cytosol. ATP:D-glucose 6-phosphotransferase (EC 2.7.1.1, 2.7.1.2), encoded by WP_054742871.1 or WP_054741611.1.

Genes: WP_054742706.1, WP_054741992.1, WP_054741969.1, WP_054741994.1, WP_054741973.1, WP_054742871.1, WP_054741611.1, WP_054742709.1, WP_054743716.1